# Fatty acid metabolism - Comamonas thiooxydans
KEGG pathway ctt01212
Organism: Comamonas thiooxydans (Prokaryotes > Bacteria > Betaproteobacteria > Comamonas)
The steps and any description are KEGG's general ones. This genome's genes are matched to them by orthology.
Class: Pathway map

Fatty acid biosynthesis, elongation (module M00083, complete in this genome):
1) Acetyl-[acyl-carrier protein] + Malonyl-[acyl-carrier protein] => Acetoacetyl-[acp]. Acetyl-[acyl-carrier protein] + Malonyl-[acyl-carrier protein] <=> Acetoacetyl-[acp] + CO2 + Acyl-carrier protein (R04355, EC 2.3.1.179, 2.3.1.41). Catalysed by 3-oxoacyl-[acyl-carrier-protein] synthase I: CtCNB1_4240; 3-oxoacyl-[acyl-carrier-protein] synthase II: CtCNB1_0974, CtCNB1_3129.
2) Acetoacetyl-[acp] => (3R)-3-Hydroxybutanoyl-[acyl-carrier protein]. (3R)-3-Hydroxybutanoyl-[acyl-carrier protein] + NADP+ <=> Acetoacetyl-[acp] + NADPH + H+ (R04533, EC 1.1.1.100). Catalysed by 3-oxoacyl-[acyl-carrier protein] reductase: CtCNB1_0006, CtCNB1_0681, CtCNB1_0855, CtCNB1_0972, CtCNB1_1289, CtCNB1_1711, CtCNB1_1825, CtCNB1_1924, CtCNB1_2068.
3) (3R)-3-Hydroxybutanoyl-[acyl-carrier protein] => But-2-enoyl-[acyl-carrier protein]. (3R)-3-Hydroxybutanoyl-[acyl-carrier protein] <=> But-2-enoyl-[acyl-carrier protein] + H2O (R04428, EC 4.2.1.59). Catalysed by 3-hydroxyacyl-[acyl-carrier protein] dehydratase / trans-2-decenoyl-[acyl-carrier protein] isomerase: CtCNB1_4241; 3-hydroxyacyl-[acyl-carrier-protein] dehydratase: CtCNB1_3221.
4) But-2-enoyl-[acyl-carrier protein] => Butyryl-[acp]. Butyryl-[acp] + NAD+ <=> But-2-enoyl-[acyl-carrier protein] + NADH + H+ (R04429, EC 1.3.1.9). Catalysed by enoyl-[acyl-carrier protein] reductase I: CtCNB1_1785. Alternatively: Butyryl-[acp] + NADP+ <=> But-2-enoyl-[acyl-carrier protein] + NADPH + H+ (R04430, EC 1.3.1.10). Catalysed by enoyl-[acyl-carrier protein] reductase I: CtCNB1_1785.
5) Butyryl-[acp] + Malonyl-[acyl-carrier protein] => 3-Oxohexanoyl-[acp]. Butyryl-[acp] + Malonyl-[acyl-carrier protein] <=> 3-Oxohexanoyl-[acp] + CO2 + Acyl-carrier protein (R04952, EC 2.3.1.179, 2.3.1.41). Catalysed by 3-oxoacyl-[acyl-carrier-protein] synthase I: CtCNB1_4240; 3-oxoacyl-[acyl-carrier-protein] synthase II: CtCNB1_0974, CtCNB1_3129.
6) 3-Oxohexanoyl-[acp] => (3R)-3-Hydroxyhexanoyl-[acyl-carrier protein]. (3R)-3-Hydroxyhexanoyl-[acyl-carrier protein] + NADP+ <=> 3-Oxohexanoyl-[acp] + NADPH + H+ (R04953, EC 1.1.1.100). Catalysed by 3-oxoacyl-[acyl-carrier protein] reductase: CtCNB1_0006, CtCNB1_0681, CtCNB1_0855, CtCNB1_0972, CtCNB1_1289, CtCNB1_1711, CtCNB1_1825, CtCNB1_1924, CtCNB1_2068.
7) (3R)-3-Hydroxyhexanoyl-[acyl-carrier protein] => trans-Hex-2-enoyl-[acp]. (3R)-3-Hydroxyhexanoyl-[acyl-carrier protein] <=> trans-Hex-2-enoyl-[acp] + H2O (R04954, EC 4.2.1.59). Catalysed by 3-hydroxyacyl-[acyl-carrier protein] dehydratase / trans-2-decenoyl-[acyl-carrier protein] isomerase: CtCNB1_4241; 3-hydroxyacyl-[acyl-carrier-protein] dehydratase: CtCNB1_3221.
8) trans-Hex-2-enoyl-[acp] => Hexanoyl-[acp]. Hexanoyl-[acp] + NAD+ <=> trans-Hex-2-enoyl-[acp] + NADH + H+ (R04955, EC 1.3.1.9). Catalysed by enoyl-[acyl-carrier protein] reductase I: CtCNB1_1785. Alternatively: Hexanoyl-[acp] + NADP+ <=> trans-Hex-2-enoyl-[acp] + NADPH + H+ (R04956, EC 1.3.1.10). Catalysed by enoyl-[acyl-carrier protein] reductase I: CtCNB1_1785.
9) Hexanoyl-[acp] + Malonyl-[acyl-carrier protein] => 3-Oxooctanoyl-[acp]. Hexanoyl-[acp] + Malonyl-[acyl-carrier protein] <=> 3-Oxooctanoyl-[acp] + CO2 + Acyl-carrier protein (R04957, EC 2.3.1.179, 2.3.1.41). Catalysed by 3-oxoacyl-[acyl-carrier-protein] synthase I: CtCNB1_4240; 3-oxoacyl-[acyl-carrier-protein] synthase II: CtCNB1_0974, CtCNB1_3129.
10) 3-Oxooctanoyl-[acp] => (3R)-3-Hydroxyoctanoyl-[acyl-carrier protein]. (3R)-3-Hydroxyoctanoyl-[acyl-carrier protein] + NADP+ <=> 3-Oxooctanoyl-[acp] + NADPH + H+ (R04536, EC 1.1.1.100). Catalysed by 3-oxoacyl-[acyl-carrier protein] reductase: CtCNB1_0006, CtCNB1_0681, CtCNB1_0855, CtCNB1_0972, CtCNB1_1289, CtCNB1_1711, CtCNB1_1825, CtCNB1_1924, CtCNB1_2068.
11) (3R)-3-Hydroxyoctanoyl-[acyl-carrier protein] => trans-Oct-2-enoyl-[acp]. (3R)-3-Hydroxyoctanoyl-[acyl-carrier protein] <=> trans-Oct-2-enoyl-[acp] + H2O (R04537, EC 4.2.1.59). Catalysed by 3-hydroxyacyl-[acyl-carrier protein] dehydratase / trans-2-decenoyl-[acyl-carrier protein] isomerase: CtCNB1_4241; 3-hydroxyacyl-[acyl-carrier-protein] dehydratase: CtCNB1_3221.
12) trans-Oct-2-enoyl-[acp] => Octanoyl-[acp]. Octanoyl-[acp] + NAD+ <=> trans-Oct-2-enoyl-[acp] + NADH + H+ (R04958, EC 1.3.1.9). Catalysed by enoyl-[acyl-carrier protein] reductase I: CtCNB1_1785. Alternatively: Octanoyl-[acp] + NADP+ <=> trans-Oct-2-enoyl-[acp] + NADPH + H+ (R04959, EC 1.3.1.10). Catalysed by enoyl-[acyl-carrier protein] reductase I: CtCNB1_1785.
13) Octanoyl-[acp] + Malonyl-[acyl-carrier protein] => 3-Oxodecanoyl-[acp]. Octanoyl-[acp] + Malonyl-[acyl-carrier protein] <=> 3-Oxodecanoyl-[acp] + CO2 + Acyl-carrier protein (R04960, EC 2.3.1.179, 2.3.1.41). Catalysed by 3-oxoacyl-[acyl-carrier-protein] synthase I: CtCNB1_4240; 3-oxoacyl-[acyl-carrier-protein] synthase II: CtCNB1_0974, CtCNB1_3129.
14) 3-Oxodecanoyl-[acp] => (3R)-3-Hydroxydecanoyl-[acyl-carrier protein]. (3R)-3-Hydroxydecanoyl-[acyl-carrier protein] + NADP+ <=> 3-Oxodecanoyl-[acp] + NADPH (R04534, EC 1.1.1.100). Catalysed by 3-oxoacyl-[acyl-carrier protein] reductase: CtCNB1_0006, CtCNB1_0681, CtCNB1_0855, CtCNB1_0972, CtCNB1_1289, CtCNB1_1711, CtCNB1_1825, CtCNB1_1924, CtCNB1_2068.
15) (3R)-3-Hydroxydecanoyl-[acyl-carrier protein] => trans-Dec-2-enoyl-[acp]. (3R)-3-Hydroxydecanoyl-[acyl-carrier protein] <=> trans-Dec-2-enoyl-[acp] + H2O (R04535, EC 4.2.1.59). Catalysed by 3-hydroxyacyl-[acyl-carrier protein] dehydratase / trans-2-decenoyl-[acyl-carrier protein] isomerase: CtCNB1_4241; 3-hydroxyacyl-[acyl-carrier-protein] dehydratase: CtCNB1_3221.
16) trans-Dec-2-enoyl-[acp] => Decanoyl-[acp]. Decanoyl-[acp] + NAD+ <=> trans-Dec-2-enoyl-[acp] + NADH + H+ (R04961, EC 1.3.1.9). Catalysed by enoyl-[acyl-carrier protein] reductase I: CtCNB1_1785. Alternatively: Decanoyl-[acp] + NADP+ <=> trans-Dec-2-enoyl-[acp] + NADPH + H+ (R04962, EC 1.3.1.10). Catalysed by enoyl-[acyl-carrier protein] reductase I: CtCNB1_1785.
17) Decanoyl-[acp] + Malonyl-[acyl-carrier protein] => 3-Oxododecanoyl-[acp]. Decanoyl-[acp] + Malonyl-[acyl-carrier protein] <=> 3-Oxododecanoyl-[acp] + CO2 + Acyl-carrier protein (R04963, EC 2.3.1.179, 2.3.1.41). Catalysed by 3-oxoacyl-[acyl-carrier-protein] synthase I: CtCNB1_4240; 3-oxoacyl-[acyl-carrier-protein] synthase II: CtCNB1_0974, CtCNB1_3129.
18) 3-Oxododecanoyl-[acp] => (3R)-3-Hydroxydodecanoyl-[acyl-carrier protein]. (3R)-3-Hydroxydodecanoyl-[acyl-carrier protein] + NADP+ <=> 3-Oxododecanoyl-[acp] + NADPH + H+ (R04964, EC 1.1.1.100). Catalysed by 3-oxoacyl-[acyl-carrier protein] reductase: CtCNB1_0006, CtCNB1_0681, CtCNB1_0855, CtCNB1_0972, CtCNB1_1289, CtCNB1_1711, CtCNB1_1825, CtCNB1_1924, CtCNB1_2068.
19) (3R)-3-Hydroxydodecanoyl-[acyl-carrier protein] => trans-Dodec-2-enoyl-[acp]. (3R)-3-Hydroxydodecanoyl-[acyl-carrier protein] <=> trans-Dodec-2-enoyl-[acp] + H2O (R04965, EC 4.2.1.59). Catalysed by 3-hydroxyacyl-[acyl-carrier protein] dehydratase / trans-2-decenoyl-[acyl-carrier protein] isomerase: CtCNB1_4241; 3-hydroxyacyl-[acyl-carrier-protein] dehydratase: CtCNB1_3221.
20) trans-Dodec-2-enoyl-[acp] => Dodecanoyl-[acyl-carrier protein]. Dodecanoyl-[acyl-carrier protein] + NAD+ <=> trans-Dodec-2-enoyl-[acp] + NADH + H+ (R04724, EC 1.3.1.9). Catalysed by enoyl-[acyl-carrier protein] reductase I: CtCNB1_1785. Alternatively: Dodecanoyl-[acyl-carrier protein] + NADP+ <=> trans-Dodec-2-enoyl-[acp] + NADPH + H+ (R04725, EC 1.3.1.10). Catalysed by enoyl-[acyl-carrier protein] reductase I: CtCNB1_1785.
21) Dodecanoyl-[acyl-carrier protein] + Malonyl-[acyl-carrier protein] => 3-Oxotetradecanoyl-[acp]. Dodecanoyl-[acyl-carrier protein] + Malonyl-[acyl-carrier protein] <=> 3-Oxotetradecanoyl-[acp] + CO2 + Acyl-carrier protein (R04726, EC 2.3.1.179, 2.3.1.41). Catalysed by 3-oxoacyl-[acyl-carrier-protein] synthase I: CtCNB1_4240; 3-oxoacyl-[acyl-carrier-protein] synthase II: CtCNB1_0974, CtCNB1_3129.
22) 3-Oxotetradecanoyl-[acp] => (3R)-3-Hydroxytetradecanoyl-[acyl-carrier protein]. (3R)-3-Hydroxytetradecanoyl-[acyl-carrier protein] + NADP+ <=> 3-Oxotetradecanoyl-[acp] + NADPH + H+ (R04566, EC 1.1.1.100). Catalysed by 3-oxoacyl-[acyl-carrier protein] reductase: CtCNB1_0006, CtCNB1_0681, CtCNB1_0855, CtCNB1_0972, CtCNB1_1289, CtCNB1_1711, CtCNB1_1825, CtCNB1_1924, CtCNB1_2068.
23) (3R)-3-Hydroxytetradecanoyl-[acyl-carrier protein] => trans-Tetradec-2-enoyl-[acp]. (3R)-3-Hydroxytetradecanoyl-[acyl-carrier protein] <=> trans-Tetradec-2-enoyl-[acp] + H2O (R04568, EC 4.2.1.59). Catalysed by 3-hydroxyacyl-[acyl-carrier protein] dehydratase / trans-2-decenoyl-[acyl-carrier protein] isomerase: CtCNB1_4241; 3-hydroxyacyl-[acyl-carrier-protein] dehydratase: CtCNB1_3221.
24) trans-Tetradec-2-enoyl-[acp] => Tetradecanoyl-[acp]. Tetradecanoyl-[acp] + NAD+ <=> trans-Tetradec-2-enoyl-[acp] + NADH + H+ (R04966, EC 1.3.1.9). Catalysed by enoyl-[acyl-carrier protein] reductase I: CtCNB1_1785. Alternatively: Tetradecanoyl-[acp] + NADP+ <=> trans-Tetradec-2-enoyl-[acp] + NADPH + H+ (R04967, EC 1.3.1.10). Catalysed by enoyl-[acyl-carrier protein] reductase I: CtCNB1_1785.
25) Tetradecanoyl-[acp] + Malonyl-[acyl-carrier protein] => 3-Oxohexadecanoyl-[acp]. Tetradecanoyl-[acp] + Malonyl-[acyl-carrier protein] <=> 3-Oxohexadecanoyl-[acp] + CO2 + Acyl-carrier protein (R04968, EC 2.3.1.179, 2.3.1.41). Catalysed by 3-oxoacyl-[acyl-carrier-protein] synthase I: CtCNB1_4240; 3-oxoacyl-[acyl-carrier-protein] synthase II: CtCNB1_0974, CtCNB1_3129.
26) 3-Oxohexadecanoyl-[acp] => (3R)-3-Hydroxypalmitoyl-[acyl-carrier protein]. (3R)-3-Hydroxypalmitoyl-[acyl-carrier protein] + NADP+ <=> 3-Oxohexadecanoyl-[acp] + NADPH + H+ (R04543, EC 1.1.1.100). Catalysed by 3-oxoacyl-[acyl-carrier protein] reductase: CtCNB1_0006, CtCNB1_0681, CtCNB1_0855, CtCNB1_0972, CtCNB1_1289, CtCNB1_1711, CtCNB1_1825, CtCNB1_1924, CtCNB1_2068.
27) (3R)-3-Hydroxypalmitoyl-[acyl-carrier protein] => trans-Hexadec-2-enoyl-[acp]. (3R)-3-Hydroxypalmitoyl-[acyl-carrier protein] <=> trans-Hexadec-2-enoyl-[acp] + H2O (R04544, EC 4.2.1.59). Catalysed by 3-hydroxyacyl-[acyl-carrier protein] dehydratase / trans-2-decenoyl-[acyl-carrier protein] isomerase: CtCNB1_4241; 3-hydroxyacyl-[acyl-carrier-protein] dehydratase: CtCNB1_3221.
28) trans-Hexadec-2-enoyl-[acp] => Hexadecanoyl-[acp]. Hexadecanoyl-[acp] + NAD+ <=> trans-Hexadec-2-enoyl-[acp] + NADH + H+ (R04969, EC 1.3.1.9). Catalysed by enoyl-[acyl-carrier protein] reductase I: CtCNB1_1785. Alternatively: Hexadecanoyl-[acp] + NADP+ <=> trans-Hexadec-2-enoyl-[acp] + NADPH + H+ (R04970, EC 1.3.1.10). Catalysed by enoyl-[acyl-carrier protein] reductase I: CtCNB1_1785.

beta-Oxidation (module M00087, complete in this genome):
1) Palmitoyl-CoA => trans-Hexadec-2-enoyl-CoA. Palmitoyl-CoA + FAD <=> trans-Hexadec-2-enoyl-CoA + FADH2 (R01279, EC 1.3.8.7). Catalysed by acyl-CoA dehydrogenase: CtCNB1_0221, CtCNB1_1710, CtCNB1_1722, CtCNB1_2199, CtCNB1_2794, CtCNB1_2982, CtCNB1_3066, CtCNB1_3067.
2) trans-Hexadec-2-enoyl-CoA <=> (S)-3-Hydroxyhexadecanoyl-CoA. (S)-3-Hydroxyhexadecanoyl-CoA <=> trans-Hexadec-2-enoyl-CoA + H2O (R04738, EC 4.2.1.17). Catalysed by enoyl-CoA hydratase: CtCNB1_1329, CtCNB1_4056; 3-hydroxyacyl-CoA dehydrogenase / enoyl-CoA hydratase / 3-hydroxybutyryl-CoA epimerase: CtCNB1_1297.
3) (S)-3-Hydroxyhexadecanoyl-CoA <=> 3-Oxopalmitoyl-CoA. (S)-3-Hydroxyhexadecanoyl-CoA + NAD+ <=> 3-Oxopalmitoyl-CoA + NADH + H+ (R04737, EC 1.1.1.35). Catalysed by 3-hydroxyacyl-CoA dehydrogenase / enoyl-CoA hydratase / 3-hydroxybutyryl-CoA epimerase: CtCNB1_1297; 3-hydroxyacyl-CoA dehydrogenase: CtCNB1_2954, CtCNB1_3763, CtCNB1_4204.
4) 3-Oxopalmitoyl-CoA <=> Tetradecanoyl-CoA + Acetyl-CoA. Tetradecanoyl-CoA + Acetyl-CoA <=> CoA + 3-Oxopalmitoyl-CoA (R03991, EC 2.3.1.16). Catalysed by acetyl-CoA acyltransferase: CtCNB1_1283, CtCNB1_1291, CtCNB1_2953, CtCNB1_3762, CtCNB1_2926, CtCNB1_4203.
5) Tetradecanoyl-CoA => trans-Tetradec-2-enoyl-CoA. Tetradecanoyl-CoA + FAD <=> trans-Tetradec-2-enoyl-CoA + FADH2 (R03990, EC 1.3.8.7). Catalysed by acyl-CoA dehydrogenase: CtCNB1_0221, CtCNB1_1710, CtCNB1_1722, CtCNB1_2199, CtCNB1_2794, CtCNB1_2982, CtCNB1_3066, CtCNB1_3067.
6) trans-Tetradec-2-enoyl-CoA <=> (S)-3-Hydroxytetradecanoyl-CoA. (S)-3-Hydroxytetradecanoyl-CoA <=> trans-Tetradec-2-enoyl-CoA + H2O (R04740, EC 4.2.1.17). Catalysed by enoyl-CoA hydratase: CtCNB1_1329, CtCNB1_4056; 3-hydroxyacyl-CoA dehydrogenase / enoyl-CoA hydratase / 3-hydroxybutyryl-CoA epimerase: CtCNB1_1297.
7) (S)-3-Hydroxytetradecanoyl-CoA <=> 3-Oxotetradecanoyl-CoA. (S)-3-Hydroxytetradecanoyl-CoA + NAD+ <=> 3-Oxotetradecanoyl-CoA + NADH (R04739, EC 1.1.1.35). Catalysed by 3-hydroxyacyl-CoA dehydrogenase / enoyl-CoA hydratase / 3-hydroxybutyryl-CoA epimerase: CtCNB1_1297; 3-hydroxyacyl-CoA dehydrogenase: CtCNB1_2954, CtCNB1_3763, CtCNB1_4204.
8) 3-Oxotetradecanoyl-CoA <=> Lauroyl-CoA + Acetyl-CoA. Lauroyl-CoA + Acetyl-CoA <=> CoA + 3-Oxotetradecanoyl-CoA (R03858, EC 2.3.1.16). Catalysed by acetyl-CoA acyltransferase: CtCNB1_1283, CtCNB1_1291, CtCNB1_2953, CtCNB1_3762, CtCNB1_2926, CtCNB1_4203.
9) Lauroyl-CoA => 2-trans-Dodecenoyl-CoA. Lauroyl-CoA + FAD <=> 2-trans-Dodecenoyl-CoA + FADH2 (R03857, EC 1.3.8.7). Catalysed by acyl-CoA dehydrogenase: CtCNB1_0221, CtCNB1_1710, CtCNB1_1722, CtCNB1_2199, CtCNB1_2794, CtCNB1_2982, CtCNB1_3066, CtCNB1_3067.
10) 2-trans-Dodecenoyl-CoA <=> (S)-3-Hydroxydodecanoyl-CoA. (S)-3-Hydroxydodecanoyl-CoA <=> 2-trans-Dodecenoyl-CoA + H2O (R04170, EC 4.2.1.17). Catalysed by enoyl-CoA hydratase: CtCNB1_1329, CtCNB1_4056; 3-hydroxyacyl-CoA dehydrogenase / enoyl-CoA hydratase / 3-hydroxybutyryl-CoA epimerase: CtCNB1_1297.
11) (S)-3-Hydroxydodecanoyl-CoA <=> 3-Oxododecanoyl-CoA. (S)-3-Hydroxydodecanoyl-CoA + NAD+ <=> 3-Oxododecanoyl-CoA + NADH + H+ (R04741, EC 1.1.1.35). Catalysed by 3-hydroxyacyl-CoA dehydrogenase / enoyl-CoA hydratase / 3-hydroxybutyryl-CoA epimerase: CtCNB1_1297; 3-hydroxyacyl-CoA dehydrogenase: CtCNB1_2954, CtCNB1_3763, CtCNB1_4204.
12) 3-Oxododecanoyl-CoA <=> Decanoyl-CoA + Acetyl-CoA. Decanoyl-CoA + Acetyl-CoA <=> CoA + 3-Oxododecanoyl-CoA (R04742, EC 2.3.1.16). Catalysed by acetyl-CoA acyltransferase: CtCNB1_1283, CtCNB1_1291, CtCNB1_2953, CtCNB1_3762, CtCNB1_2926, CtCNB1_4203.
13) Decanoyl-CoA => trans-Dec-2-enoyl-CoA. Decanoyl-CoA + FAD <=> trans-Dec-2-enoyl-CoA + FADH2 (R04754, EC 1.3.8.7). Catalysed by acyl-CoA dehydrogenase: CtCNB1_0221, CtCNB1_1710, CtCNB1_1722, CtCNB1_2199, CtCNB1_2794, CtCNB1_2982, CtCNB1_3066, CtCNB1_3067.
14) trans-Dec-2-enoyl-CoA <=> (S)-Hydroxydecanoyl-CoA. (S)-Hydroxydecanoyl-CoA <=> trans-Dec-2-enoyl-CoA + H2O (R04744, EC 4.2.1.17). Catalysed by enoyl-CoA hydratase: CtCNB1_1329, CtCNB1_4056; 3-hydroxyacyl-CoA dehydrogenase / enoyl-CoA hydratase / 3-hydroxybutyryl-CoA epimerase: CtCNB1_1297.
15) (S)-Hydroxydecanoyl-CoA <=> 3-Oxodecanoyl-CoA. (S)-Hydroxydecanoyl-CoA + NAD+ <=> 3-Oxodecanoyl-CoA + NADH + H+ (R04743, EC 1.1.1.35). Catalysed by 3-hydroxyacyl-CoA dehydrogenase: CtCNB1_2954, CtCNB1_3763, CtCNB1_4204.
16) 3-Oxodecanoyl-CoA <=> Octanoyl-CoA + Acetyl-CoA. Octanoyl-CoA + Acetyl-CoA <=> CoA + 3-Oxodecanoyl-CoA (R03778, EC 2.3.1.16). Catalysed by acetyl-CoA acyltransferase: CtCNB1_1283, CtCNB1_1291, CtCNB1_2953, CtCNB1_3762, CtCNB1_2926, CtCNB1_4203.
17) Octanoyl-CoA => trans-Oct-2-enoyl-CoA. Octanoyl-CoA + FAD <=> trans-Oct-2-enoyl-CoA + FADH2 (R03777, EC 1.3.8.7). Catalysed by acyl-CoA dehydrogenase: CtCNB1_0221, CtCNB1_1710, CtCNB1_1722, CtCNB1_2199, CtCNB1_2794, CtCNB1_2982, CtCNB1_3066, CtCNB1_3067.
18) trans-Oct-2-enoyl-CoA <=> (S)-3-Hydroxyoctanoyl-CoA. (S)-3-Hydroxyoctanoyl-CoA <=> trans-Oct-2-enoyl-CoA + H2O (R04746, EC 4.2.1.17). Catalysed by enoyl-CoA hydratase: CtCNB1_1329, CtCNB1_4056; 3-hydroxyacyl-CoA dehydrogenase / enoyl-CoA hydratase / 3-hydroxybutyryl-CoA epimerase: CtCNB1_1297.
19) (S)-3-Hydroxyoctanoyl-CoA <=> 3-Oxooctanoyl-CoA. (S)-3-Hydroxyoctanoyl-CoA + NAD+ <=> 3-Oxooctanoyl-CoA + NADH + H+ (R04745, EC 1.1.1.35). Catalysed by 3-hydroxyacyl-CoA dehydrogenase / enoyl-CoA hydratase / 3-hydroxybutyryl-CoA epimerase: CtCNB1_1297; 3-hydroxyacyl-CoA dehydrogenase: CtCNB1_2954, CtCNB1_3763, CtCNB1_4204.
20) 3-Oxooctanoyl-CoA <=> Hexanoyl-CoA + Acetyl-CoA. Hexanoyl-CoA + Acetyl-CoA <=> CoA + 3-Oxooctanoyl-CoA (R04747, EC 2.3.1.16). Catalysed by acetyl-CoA acyltransferase: CtCNB1_1283, CtCNB1_1291, CtCNB1_2953, CtCNB1_3762, CtCNB1_2926, CtCNB1_4203.
21) Hexanoyl-CoA => trans-Hex-2-enoyl-CoA. Hexanoyl-CoA + FAD <=> trans-Hex-2-enoyl-CoA + FADH2 (R04751, EC 1.3.8.1, 1.3.8.7). Catalysed by butyryl-CoA dehydrogenase: CtCNB1_0491; acyl-CoA dehydrogenase: CtCNB1_0221, CtCNB1_1710, CtCNB1_1722, CtCNB1_2199, CtCNB1_2794, CtCNB1_2982, CtCNB1_3066, CtCNB1_3067.
22) trans-Hex-2-enoyl-CoA <=> (S)-Hydroxyhexanoyl-CoA. (S)-Hydroxyhexanoyl-CoA <=> trans-Hex-2-enoyl-CoA + H2O (R04749, EC 4.2.1.17). Catalysed by enoyl-CoA hydratase: CtCNB1_1329, CtCNB1_4056; 3-hydroxyacyl-CoA dehydrogenase / enoyl-CoA hydratase / 3-hydroxybutyryl-CoA epimerase: CtCNB1_1297.
23) (S)-Hydroxyhexanoyl-CoA <=> 3-Oxohexanoyl-CoA. (S)-Hydroxyhexanoyl-CoA + NAD+ <=> 3-Oxohexanoyl-CoA + NADH + H+ (R04748, EC 1.1.1.35). Catalysed by 3-hydroxyacyl-CoA dehydrogenase / enoyl-CoA hydratase / 3-hydroxybutyryl-CoA epimerase: CtCNB1_1297; 3-hydroxyacyl-CoA dehydrogenase: CtCNB1_2954, CtCNB1_3763, CtCNB1_4204.
24) 3-Oxohexanoyl-CoA <=> Butanoyl-CoA + Acetyl-CoA. Acetyl-CoA + Butanoyl-CoA <=> CoA + 3-Oxohexanoyl-CoA (R01177, EC 2.3.1.16, 2.3.1.9). Catalysed by acetyl-CoA C-acetyltransferase: CtCNB1_0030, CtCNB1_0487, CtCNB1_1283, CtCNB1_1291, CtCNB1_1296, CtCNB1_2056, CtCNB1_2351, CtCNB1_2953, CtCNB1_3762; acetyl-CoA acyltransferase: CtCNB1_1283, CtCNB1_1291, CtCNB1_2953, CtCNB1_3762, CtCNB1_2926, CtCNB1_4203.
25) Butanoyl-CoA <=> Crotonoyl-CoA. Butanoyl-CoA + FAD <=> FADH2 + Crotonoyl-CoA (R01175, EC 1.3.8.1, 1.3.8.7). Catalysed by butyryl-CoA dehydrogenase: CtCNB1_0491; acyl-CoA dehydrogenase: CtCNB1_0221, CtCNB1_1710, CtCNB1_1722, CtCNB1_2199, CtCNB1_2794, CtCNB1_2982, CtCNB1_3066, CtCNB1_3067.
26) Crotonoyl-CoA <=> (S)-3-Hydroxybutanoyl-CoA. (S)-3-Hydroxybutanoyl-CoA <=> Crotonoyl-CoA + H2O (R03026, EC 4.2.1.17). Catalysed by enoyl-CoA hydratase: CtCNB1_1329, CtCNB1_4056; 3-hydroxyacyl-CoA dehydrogenase / enoyl-CoA hydratase / 3-hydroxybutyryl-CoA epimerase: CtCNB1_1297.
27) (S)-3-Hydroxybutanoyl-CoA <=> Acetoacetyl-CoA. (S)-3-Hydroxybutanoyl-CoA + NAD+ <=> Acetoacetyl-CoA + NADH + H+ (R01975, EC 1.1.1.35). Catalysed by 3-hydroxyacyl-CoA dehydrogenase / enoyl-CoA hydratase / 3-hydroxybutyryl-CoA epimerase: CtCNB1_1297; 3-hydroxyacyl-CoA dehydrogenase: CtCNB1_2954, CtCNB1_3763, CtCNB1_4204.
28) Acetoacetyl-CoA <=> Acetyl-CoA. 2 Acetyl-CoA <=> CoA + Acetoacetyl-CoA (R00238, EC 2.3.1.16, 2.3.1.9). Catalysed by acetyl-CoA C-acetyltransferase: CtCNB1_0030, CtCNB1_0487, CtCNB1_1283, CtCNB1_1291, CtCNB1_1296, CtCNB1_2056, CtCNB1_2351, CtCNB1_2953, CtCNB1_3762; acetyl-CoA acyltransferase: CtCNB1_1283, CtCNB1_1291, CtCNB1_2953, CtCNB1_3762, CtCNB1_2926, CtCNB1_4203.

Fatty acid biosynthesis, initiation (module M00082, complete in this genome):
1) Acetyl-CoA => Malonyl-CoA. ATP + Acetyl-CoA + HCO3- <=> ADP + Orthophosphate + Malonyl-CoA (R00742, EC 6.4.1.2). Catalysed by acetyl-CoA carboxylase, biotin carboxylase subunit: CtCNB1_4088; acetyl-CoA carboxylase carboxyl transferase subunit alpha: CtCNB1_1204; acetyl-CoA carboxylase carboxyl transferase subunit beta: CtCNB1_0998; acetyl-CoA carboxylase biotin carboxyl carrier protein: CtCNB1_4089; acetyl-CoA/propionyl-CoA/long-chain acyl-CoA carboxylase, biotin carboxylase, biotin carboxyl carrier protein: CtCNB1_0569.
2) Malonyl-CoA => Malonyl-[acyl-carrier protein]. Malonyl-CoA + Acyl-carrier protein <=> CoA + Malonyl-[acyl-carrier protein] (R01626, EC 2.3.1.39). Catalysed by [acyl-carrier-protein] S-malonyltransferase: CtCNB1_0971.
3) From the substrate of step 1: Acetyl-CoA => Acetyl-[acyl-carrier protein]. Reaction R01624. No gene is listed for this step.
4) Acetyl-[acyl-carrier protein] + Malonyl-[acyl-carrier protein] => Acetoacetyl-[acp]. Reaction R04355 (CtCNB1_4240, CtCNB1_0974, CtCNB1_3129), as in step 1 of module M00083.
- Alternative to steps 3-4: Acetyl-CoA + Malonyl-[acyl-carrier protein] => Acetoacetyl-[acp]. Acetyl-CoA + Malonyl-[acyl-carrier protein] <=> Acetoacetyl-[acp] + CoA + CO2 (R10707, EC 2.3.1.180). Catalysed by 3-oxoacyl-[acyl-carrier-protein] synthase III: CtCNB1_0970, CtCNB1_3926.

Further reactions:
- Hexadecanoic acid => Palmitoyl-CoA. ATP + Hexadecanoic acid + CoA <=> AMP + Palmitoyl-CoA + Diphosphate (R01280, EC 6.2.1.3). Catalysed by long-chain-fatty-acid---CoA ligase: CtCNB1_1726, CtCNB1_2057, CtCNB1_2329, CtCNB1_3751, CtCNB1_4250, CtCNB1_4324, CtCNB1_4404, CtCNB1_4619.
- Hexadecanoyl-[acp] => 3-Oxostearoyl-[acp]. Hexadecanoyl-[acp] + Malonyl-[acyl-carrier protein] <=> 3-Oxostearoyl-[acp] + Acyl-carrier protein + CO2 (R07762, EC 2.3.1.179, 2.3.1.41). Catalysed by 3-oxoacyl-[acyl-carrier-protein] synthase I: CtCNB1_4240; 3-oxoacyl-[acyl-carrier-protein] synthase II: CtCNB1_0974, CtCNB1_3129.
- 3-Oxostearoyl-[acp] => (3R)-3-Hydroxyoctadecanoyl-[acyl-carrier protein]. 3-Oxostearoyl-[acp] + NADPH + H+ <=> (3R)-3-Hydroxyoctadecanoyl-[acyl-carrier protein] + NADP+ (R07763, EC 1.1.1.100). Catalysed by 3-oxoacyl-[acyl-carrier protein] reductase: CtCNB1_0006, CtCNB1_0681, CtCNB1_0855, CtCNB1_0972, CtCNB1_1289, CtCNB1_1711, CtCNB1_1825, CtCNB1_1924, CtCNB1_2068.
- (3R)-3-Hydroxyoctadecanoyl-[acyl-carrier protein] => (2E)-Octadecenoyl-[acp]. (3R)-3-Hydroxyoctadecanoyl-[acyl-carrier protein] <=> (2E)-Octadecenoyl-[acp] + H2O (R07764, EC 2.3.1.-, 4.2.1.-). Catalysed by 3-hydroxyacyl-[acyl-carrier-protein] dehydratase: CtCNB1_3221.
- (2E)-Octadecenoyl-[acp] => Octadecanoyl-[acyl-carrier protein]. (2E)-Octadecenoyl-[acp] + NADH + H+ <=> Octadecanoyl-[acyl-carrier protein] + NAD+ (R07765, EC 1.3.1.9). Catalysed by enoyl-[acyl-carrier protein] reductase I: CtCNB1_1785.
- Links Stearoyl-CoA and Oleoyl-CoA. Stearoyl-CoA + 2 Ferrocytochrome b5 + Oxygen + 2 H+ <=> Oleoyl-CoA + 2 Ferricytochrome b5 + 2 H2O (R02222, EC 1.14.19.1). Catalysed by stearoyl-CoA desaturase (Delta-9 desaturase): CtCNB1_0878.

Modules complete in this genome:
- beta-Oxidation, acyl-CoA synthesis (M00086)
- Fatty acid biosynthesis, initiation (M00082)
- Fatty acid biosynthesis, elongation (M00083)
- beta-Oxidation (M00087)
